Nucleotide Metabolism in an organism or community that the file does not name
Subsystem of L_lactis_fbc (behzadk/ParaGEM), a genome-scale metabolic model of an organism or community that the file does not name. It holds 4 reactions and 4 genes.
The model file names no subsystems; reactions are grouped by the subsystem or pathway that their identifiers have in BiGG, VMH, KEGG or MetaCyc, so a group may be only a fragment of its pathway.

reaction | equation | compartment | EC | gene rule | PMID
Adenylate kinase (Inorganic triphosphate) | AMP + Inorganic triphosphate <-> ADP + Diphosphate | cytosol | 2.7.4.3 | AAK06175_1 | -
CMP deaminase | CMP + H+ + H2O -> Ammonium + UMP | cytosol | 3.5.4.12 | AAK05239_1 | -
CTP synthase  NH3 | ATP + Ammonium + UTP -> ADP + CTP + 2 H+ + Phosphate | cytosol | 6.3.4.2 | AAK04589_1 | -
5-Methylcytosine aminohydrolase | H+ + H2O + 5-Methylcytosine <-> Ammonium + Thymine | cytosol | 3.5.4.1 | AAK04819_1 | -

Genes: AAK06175_1, AAK05239_1, AAK04589_1, AAK04819_1